Tyrosine metabolism in Staphylococcus epidermidis 12142587
Subsystem of AGORA2 Staphylococcus epidermidis 12142587, a genome-scale metabolic model of Staphylococcus epidermidis 12142587, version 2.01. It holds 7 reactions and 13 genes.

1. 3, 4-Dihydroxyphenylethyleneglycol:NAD+ Oxidoreductase (34DHOXPEGOX), EC 1.1.1.1
   3,4-Dihydroxymandelaldehyde + H+ + NADH <-> 3,4-Dihydroxyphenylethyleneglycol + NAD+  (cytosol)
   Genes: WP_017464505.1 or C775_RS0103320

2. 2-oxo-hept-3-ene-1,7-dioate hydratase (OHEDH), EC 4.2.1.-
   2-Oxohept-3-ene-1,7-dioate + H2O -> 2,4-Dihydroxyhept-2-enedioate  (cytosol)
   Genes: C775_RS0105985

3. prephenate dehydrogenase (PPND), EC 1.3.1.12
   NAD+ + Prephenate -> 3-(4-hydroxyphenyl)pyruvate + CO2 + NADH  (cytosol)
   Genes: 1235440.3.170_15.peg

4. 4-Hydroxyphenylpyruvate:oxygen oxidoreductase (decarboxylating) (34HPPORdc)
   2 3-(4-hydroxyphenyl)pyruvate + O2 -> 2 4-hydroxyphenylacetate + 2 CO2  (cytosol)
   Genes: WP_002473312.1

5. Tyrosine Transaminase (TYRTA), EC 2.6.1.1, 2.6.1.5, 2.6.1.57, 2.6.1.9
   2-Oxoglutarate + L-tyrosine <-> 3-(4-hydroxyphenyl)pyruvate + L-glutamate  (cytosol)
   Genes: 1235440.3.2180_21.peg or 1235440.3.982_17_20.peg or 1235440.3.982_17_20.peg

6. PrephenateNADP+ oxidoreductase(decarboxylating) (PPND2), EC 1.3.1.13
   NADP+ + Prephenate -> 3-(4-hydroxyphenyl)pyruvate + CO2 + NADPH  (cytosol)
   Genes: WP_017464242.1 or C775_RS0100835

7. ATP:[protein]-L-tyrosine O-phosphotransferase (receptor-type) (PTPT)
   ATP + H+ + Protein tyrosine <-> Protein Tyrosine Phosphate + ADP  (cytosol)
   Genes: WP_017465262.1 or WP_017464901.1 or WP_017464261.1 or WP_032605308.1